One subsystem of AGORA 1.03 Bacillus halodurans C-125, a genome-scale metabolic model of Bacillus halodurans C-125: 8 reactions and 11 genes.

- Acetyl-CoA + Butanoyl-CoA <-> 3-Oxohexanoyl-CoA + Coenzyme A in the cytosol. acetyl-CoA C-acyltransferase (butanoyl-CoA) (r) (EC 2.3.1.16, 2.3.1.9), encoded by g.598.peg.3035 or (g.598.peg.2376 or g.598.peg.1567 or g.598.peg.1739) or (g.598.peg.2376 or g.598.peg.1567 or g.598.peg.1739 or g.598.peg.1630).
- Acetyl-CoA + Hexanoyl-CoA (n-C6:0CoA) <-> 3-Oxooctanoyl-CoA + Coenzyme A in the cytosol. acetyl-CoA C-acyltransferase (hexanoyl-CoA) (r) (EC 2.3.1.9), encoded by g.598.peg.3035 or (g.598.peg.1739 or g.598.peg.2376 or g.598.peg.1567).
- Acetyl-CoA + Octanoyl-CoA (n-C8:0CoA) <-> 3-Oxodecanoyl-CoA + Coenzyme A in the cytosol. acetyl-CoA C-acyltransferase (octanoyl-CoA) (r) (EC 2.3.1.16, 2.3.1.9), encoded by g.598.peg.3035 or (g.598.peg.2376 or g.598.peg.1567 or g.598.peg.1739).
- Acetyl-CoA + Decanoyl-CoA (n-C10:0CoA) <-> 3-Oxododecanoyl-CoA + Coenzyme A in the cytosol. acetyl-CoA C-acyltransferase (decanoyl-CoA) (r) (EC 2.3.1.9), encoded by g.598.peg.3035 or (g.598.peg.1739 or g.598.peg.2376 or g.598.peg.1567).
- Acetyl-CoA + Dodecanoyl-CoA (n-C12:0CoA) <-> 3-Oxotetradecanoyl-CoA + Coenzyme A in the cytosol. acetyl-CoA C-acyltransferase (dodecanoyl-CoA) (r) (EC 2.3.1.16, 2.3.1.9), encoded by g.598.peg.3035 or (g.598.peg.1739 or g.598.peg.2376 or g.598.peg.1567).
- Acetyl-CoA + Tetradecanoyl-CoA (n-C14:0CoA) <-> 3-oxopalmitoyl-CoA(4-) + Coenzyme A in the cytosol. acetyl-CoA C-acyltransferase (tetradecanoyl-CoA) (r) (EC 2.3.1.155, 2.3.1.16, 2.3.1.9), encoded by g.598.peg.3035 or (g.598.peg.1739 or g.598.peg.1567 or g.598.peg.2376).
- acyl carrier protein + Acetyl-CoA <-> Acetyl-ACP + Coenzyme A in the cytosol. Acetyl Coenzyme A Acp Transacylase (EC 2.3.1.-, 2.3.1.179, 2.3.1.180), encoded by (g.598.peg.4204 or g.598.peg.2580 or g.598.peg.1707) and (g.598.peg.1011 or g.598.peg.2698).
- acyl carrier protein + Malonyl-CoA <-> Coenzyme A + Malonyl-[acyl-carrier protein] in the cytosol. Malonyl Coenzyme A-Acp Transacylase (EC 2.3.1.-, 2.3.1.0, 2.3.1.39), encoded by g.598.peg.1717.

Subsystem: Fatty acid oxidation